Path2Models BMID000000142286: Cyanoamino acid metabolism
Organism: Chlamydia trachomatis serovar E (strain E/150)
1 reaction and 2 genes.
The model assigns no subsystems; reactions are grouped by the KEGG pathway of their KEGG reaction, so a group may be only a fragment of its pathway. Arrows are two-way because the pipeline did not curate directions.

1. 5,10-Methylenetetrahydrofolate:glycine hydroxymethyltransferase (MNXR2619_i), EC 2.1.2.1
   (6R)-5,10-methylenetetrahydrofolate + H2O + glycine <=> L-serine + (6S)-5,6,7,8-tetrahydrofolate  (intracellular)
   Genes: E150_02265 or MetaCyc_GJU4_458_MONOMER

Genes: E150_02265, MetaCyc_GJU4_458_MONOMER